filtered-Reactions.tbl (DriesClose/Validation-PaRMMoSaHN): photorespiration
Organism: an organism or community that the file does not name
7 reactions and 4 genes.

1. Glycolate:oxygen 2-oxidoreductase, EC 1.1.3.15, 1.1.3.1
   O2 + Glycolate → Glyoxalate + H2O2  (cytosol)
   Genes: EABAIN_06735

2. L-Serine:glyoxylate aminotransferase, EC 2.6.1.45
   Glyoxalate + L-Serine ⇌ Glycine + Hydroxypyruvate  (cytosol)
   Genes: EABAIN_02415

3. 5,10-Methylenetetrahydrofolate:glycine hydroxymethyltransferase, EC 2.1.2.1
   H2O + Glycine + 5-10-Methylenetetrahydrofolate ⇌ L-Serine + Tetrahydrofolate  (cytosol)
   Genes: EABAIN_03080

4. 5,10-methylenetetrahydromethanopterin:glycine hydroxymethyltransferase, EC 2.1.2.1
   L-Serine + H4MPT → H2O + Glycine + 5,10-Methylenetetrahydromethanopterin  (cytosol)
   Genes: EABAIN_03080 Closed in the default model.

5. ATP:(R)-glycerate 3-phosphotransferase, EC 2.7.1.31
   ATP + Glycerate → H+ + ADP + 3-Phosphoglycerate  (cytosol)
   Genes: EABAIN_04605

6. (S)-2-Hydroxy-acid:oxygen 2-oxidoreductase, EC 1.1.3.15, 1.1.3.1
   O2 + (S)-2-Hydroxyacid → H2O2 + 2-Oxo acid  (cytosol)
   Genes: EABAIN_06735

7. ATP:(R)-glycerate 2-phosphotransferase, EC 2.7.1.31
   ATP + Glycerate → H+ + ADP + 2-Phospho-D-glycerate  (cytosol)
   Genes: EABAIN_04605

Genes: EABAIN_06735, EABAIN_02415, EABAIN_03080, EABAIN_04605